One subsystem of Rectum.out.p_ctg.gfa.seq.fa.len.linear.fa.bin.1271 (ParkinsonLab/ChickenGIT_modeling), a genome-scale metabolic model of an organism or community that the file does not name: 5 reactions and 2 genes.

- Glucose-1-phosphate <=> D-glucose-6-phosphate in the cytosol. alpha-D-Glucose 1-phosphate 1,6-phosphomutase (EC 5.4.2.2, 2.7.5.1), encoded by sequence_1_1446171_1444648.
- Ribose 1-phosphate <=> ribose-5-phosphate in the cytosol. D-Ribose 1,5-phosphomutase (EC 5.4.2.7, 2.7.5.6), encoded by sequence_1_1446171_1444648 or sequence_1_421188_422360.
- alpha-D-Hexose 1-phosphate <=> alpha-D-Hexose 6-phosphate in the cytosol. alpha-D-Hexose 1-phosphate 1,6-phosphomutase (EC 5.4.2.2, 2.7.5.1), encoded by sequence_1_1446171_1444648.
- Glucose-1-phosphate <=> beta-D-Glucose 6-phosphate in the cytosol. alpha-D-glucose 1,6-phosphomutase (EC 5.4.2.2, 2.7.5.1), encoded by sequence_1_1446171_1444648.
- Ribose 1-phosphate <=> alpha-D-Ribose 5-phosphate in the cytosol. D-Ribose 1,5-phosphomutase (EC 5.4.2.7, 2.7.5.6), encoded by sequence_1_1446171_1444648 or sequence_1_421188_422360.

Genes: sequence_1_1446171_1444648, sequence_1_421188_422360

Subsystem: UDP-alpha-D-glucose biosynthesis I